FNEB6-bin-1_model_KBase_model (celawson87/reverseEcology), a genome-scale metabolic model of an organism or community that the file does not name: subsystems with one or two reactions
The model file names no subsystems; reactions are grouped by the subsystem or pathway that their identifiers have in BiGG, VMH, KEGG or MetaCyc, so a group may be only a fragment of its pathway.

Biosynthesis of siderophore group nonribosomal peptides
- H2O + Isochorismate → Pyruvate + 2,3-Dihydroxy-2,3-dihydrobenzoate in the cytosol_0. Isochorismate pyruvate-hydrolase (EC 3.3.2.1), encoded by FNEB6-bin-1.genome.CDS.3012.

Flavone and flavonol biosynthesis
- UDP-apiose + Cosmetin ⇌ UDP + Apiin in the cytosol_0. UDP apiose apigenin 7 O beta D glucoside 2 O beta D apiofuranosyltransferase (EC 2.4.2.25), encoded by FNEB6-bin-1.genome.CDS.2698.
- S-Adenosyl-L-methionine + Apigenin ⇌ S-Adenosyl-homocysteine + H+ + Acacetin in the cytosol_0. S Adenosyl L methionine 5 7 4 trihydroxyflavone 4 O methyltransferase (EC 2.1.1.75), encoded by FNEB6-bin-1.genome.CDS.1733.

Limonene and pinene degradation
- H2O + NAD + trans-2-Methyl-5-isopropylhexa-2,5-dienal ⇌ NADH + 2 H+ + trans-2-Methyl-5-isopropylhexa-2,5-dienoic acid in the cytosol_0. trans-2-Methyl-5-isopropylhexa-2,5-dienal dehydrogenase (EC 1.2.1.-), encoded by FNEB6-bin-1.genome.CDS.1943.
- H2O + NAD + cis-2-Methyl-5-isopropylhexa-2,5-dienal ⇌ NADH + 2 H+ + cis-2-Methyl-5-isopropylhexa-2,5-dienoic acid in the cytosol_0. cis-2-Methyl-5-isopropylhexa-2,5-dienal dehydrogenase (EC 1.2.1.-), encoded by FNEB6-bin-1.genome.CDS.1943.

superpathway of purines degradation in plants
- H2O + H+ + Guanosine ⇌ NH3 + Xanthosine in the cytosol_0. Guanosine aminohydrolase (EC 3.5.4.15), encoded by FNEB6-bin-1.genome.CDS.2605.

(aminomethyl)phosphonate degradation
- H2O + PPi → 2 Phosphate + H+ in the cytosol_0. diphosphate phosphohydrolase (EC 3.6.1.1), encoded by FNEB6-bin-1.genome.CDS.1015.

citrate lyase activation
- ATP + Dephospho-CoA ⇌ Adenine + 2'-(5''-triphosphoribosyl)-3'-dephospho-CoA in the cytosol_0. ATP 3 dephospho CoA 5 triphosphoribosyltransferase (EC 2.4.2.52, 2.7.8.25), encoded by FNEB6-bin-1.genome.CDS.2864 or FNEB6-bin-1.genome.CDS.1953.

Clavulanic acid biosynthesis
- L-Arginine + Glyceraldehyde3-phosphate ⇌ Phosphate + H+ + L-N2-(2-Carboxyethyl)arginine in the cytosol_0. rxn03762 (EC 2.5.1.66), encoded by FNEB6-bin-1.genome.CDS.2440.

Riboflavin metabolism
- ATP + Riboflavin ⇌ ADP + FMN + H+ in the cytosol_0. ATP:riboflavin 5'-phosphotransferase (EC 2.7.1.26), encoded by (FNEB6-bin-1.genome.CDS.2478) and (FNEB6-bin-1.genome.CDS.2478).
- ATP + FMN → PPi + FAD in the cytosol_0. ATP:FMN adenylyltransferase (EC 2.7.7.2), encoded by (FNEB6-bin-1.genome.CDS.2478) and (FNEB6-bin-1.genome.CDS.2478).

Carbon fixation in photosynthetic organisms
- Sedoheptulose 1,7-bisphosphate ⇌ Glycerone-phosphate + D-Erythrose4-phosphate in the cytosol_0. Sedoheptulose 1,7-bisphosphate D-glyceraldehyde-3-phosphate-lyase (EC 4.1.2.-, 4.1.2.13), encoded by ((FNEB6-bin-1.genome.CDS.1931)) or ((FNEB6-bin-1.genome.CDS.1751)).
- D-fructose-6-phosphate + Glyceraldehyde3-phosphate ⇌ D-Xylulose5-phosphate + D-Erythrose4-phosphate in the cytosol_0. D Fructose 6 phosphate D glyceraldehyde 3 phosphate glycolaldehyde transferase (EC 2.2.1.1), encoded by FNEB6-bin-1.genome.CDS.2569.

Streptomycin biosynthesis
- H2O + Inositol 3-phosphate → Phosphate + L-Inositol in the cytosol_0. 1D myo Inositol 3 phosphate phosphohydrolase (EC 3.1.3.25), encoded by FNEB6-bin-1.genome.CDS.2675.
- NAD + L-Inositol ⇌ NADH + H+ + 2-Inosose in the cytosol_0. myo-Inositol:NAD+ 2-oxidoreductase (EC 1.1.1.18), encoded by FNEB6-bin-1.genome.CDS.1553 or FNEB6-bin-1.genome.CDS.1550 or FNEB6-bin-1.genome.CDS.2939.

Ascorbate and aldarate metabolism
- L-Arabinonate → H2O + 2-Dehydro-3-deoxy-L-pentonate in the cytosol_0. L-Arabinonate hydro-lyase (EC 4.2.1.25), encoded by FNEB6-bin-1.genome.CDS.3042.

Ether lipid metabolism
- CMP + 2 H+ + Plasmenylethanolamine ⇌ CDPethanolamine + 1-Alkenyl-2-acylglycerol in the cytosol_0. rxn07261 (EC 2.7.8.1), encoded by FNEB6-bin-1.genome.CDS.2627.
- CDPethanolamine + 1-Alkyl-2-acylglycerol ⇌ CMP + 2 H+ + 1-Alkyl-2-acylglycerophosphoethanolamine in the cytosol_0. CDPethanolamine 1 alkyl 2 acylglycerol ethanolaminephosphotransferase (EC 2.7.8.1), encoded by FNEB6-bin-1.genome.CDS.2627.

Indole alkaloid biosynthesis
- S-Adenosyl-L-methionine + 16-Methoxy-2,3-dihydro-3-hydroxytabersonine ⇌ S-Adenosyl-homocysteine + H+ + Deacetoxyvindoline in the cytosol_0. S Adenosyl L methionine 16 methoxy 2 3 dihydro 3 hydroxytabersonine N methyltransferase (EC 2.1.1.99), encoded by FNEB6-bin-1.genome.CDS.2688.

Selenocompound metabolism
- H+ + Selenophosphate + L-Seryl-tRNA(Sec) ⇌ Phosphate + L-Selenocysteinyl-tRNA(Sec) in the cytosol_0. selenophosphate L seryl tRNASec selenium transferase (EC 2.9.1.1), encoded by FNEB6-bin-1.genome.CDS.2911.

Taurine and hypotaurine metabolism
- L-Arginine + Taurine ⇌ Ornithine + Taurocyamine in the cytosol_0. L-arginine:taurine amidinotransferase (EC 2.1.4.1), encoded by FNEB6-bin-1.genome.CDS.2570.

superpathway of chorismate metabolism
- H2O + GTP → Formate + H+ + 7,8-Dihydroneopterin 3'-triphosphate in the cytosol_0. GTP 7,8-8,9-dihydrolase (EC 3.5.4.16), encoded by FNEB6-bin-1.genome.CDS.1629.

Polycyclic aromatic hydrocarbon degradation
- H2O + NAD + 1-Hydroxy-2-naphthaldehyde ⇌ NADH + 2 H+ + 1-Hydroxy-2-naphthoate in the cytosol_0. rxn03921 (EC 1.2.1.-), encoded by FNEB6-bin-1.genome.CDS.1943.
- H2O + NAD + o-Formylbenzoic acid ⇌ NADH + 2 H+ + Phthalate in the cytosol_0. 2 formylbenzoate NAD oxidoreductase (EC 1.2.1.78), encoded by FNEB6-bin-1.genome.CDS.1943.

Lysine degradation
- 2-Oxo-6-aminocaproate → H2O + H+ + delta1-Piperideine-2-carboxylate in the cytosol_0. 6-Amino-2-oxohexanoate cyclation, encoded by unknown gene.
- H2O + NADP + Lysopine ⇌ NADPH + Pyruvate + L-Lysine + H+ in the cytosol_0. N2 D 1 carboxylethyl L lysine NADP oxidoreductase L lysine forming (EC 1.5.1.16), encoded by FNEB6-bin-1.genome.CDS.1615.

Phenylpropanoid biosynthesis
- H2O + beta-D-Glucosyl-2-coumarinate ⇌ D-Glucose + 2-Coumarinate in the cytosol_0. beta-D-Glucosyl-2-coumarinate glucohydrolase (EC 3.2.1.21), encoded by FNEB6-bin-1.genome.CDS.1575.

Chloroalkane and chloroalkene degradation
- NAD + trans-3-Chloro-2-propene-1-ol ⇌ NADH + H+ + 3-Chloroallyl aldehyde in the cytosol_0. trans-3-Chloro-2-propene-1-ol:NAD+ oxidoreductase (EC 1.1.1.1), encoded by FNEB6-bin-1.genome.CDS.1560 or FNEB6-bin-1.genome.CDS.2839.
- NAD + cis-3-Chloro-2-propene-1-ol ⇌ NADH + H+ + cis-3-Chloroallyl aldehyde in the cytosol_0. cis-3-Chloro-2-propene-1-ol:NAD+ oxidoreductase (EC 1.1.1.1), encoded by FNEB6-bin-1.genome.CDS.1560 or FNEB6-bin-1.genome.CDS.2839.

Nitrogen metabolism
- H+ + H2CO3 ⇌ H2O + CO2 in the cytosol_0. carbonate hydro lyase carbon dioxide forming (EC 4.2.1.1), encoded by FNEB6-bin-1.genome.CDS.2029.

Butanoate metabolism
- ACTN ⇌ (S)-Acetoin in the cytosol_0. Acetoin racemase (EC 5.1.2.4), encoded by FNEB6-bin-1.genome.CDS.2848.
- ATP + CoA + Acetoacetate → PPi + AMP + H+ + Acetoacetyl-CoA in the cytosol_0. Acetoacetate:CoA ligase (AMP-forming) (EC 6.2.1.16), encoded by FNEB6-bin-1.genome.CDS.2968.

sophoraflavanone G biosynthesis
- DMAPP + Leachianone G ⇌ PPi + H+ + Sophoraflavanone G in the cytosol_0. dimethylallyl-diphosphate:leachianone-G 2''-dimethylallyltransferase (EC 2.5.1.71), encoded by FNEB6-bin-1.genome.CDS.2456.
- DMAPP + Naringenin ⇌ PPi + H+ + Flavaprenin in the cytosol_0. dimethylallyl-diphosphate:naringenin 8-dimethylallyltransferase (EC 2.5.1.70), encoded by FNEB6-bin-1.genome.CDS.1601.

Fatty Acid Degradation
- NAD + 1-Alcohol ⇌ NADH + H+ + RCHO in the cytosol_0. primary_alcohol:NAD+ oxidoreductase (EC 1.1.1.1, 1.1.1.71), encoded by FNEB6-bin-1.genome.CDS.2839 or FNEB6-bin-1.genome.CDS.1560.

Glutathione metabolism
- H2O + Cys-Gly ⇌ Glycine + L-Cysteine in the cytosol_0. L cysteinylglycine dipeptidase (EC 3.4.11.1, 3.4.11.2, 3.4.11.23), encoded by ((FNEB6-bin-1.genome.CDS.2277)) or ((FNEB6-bin-1.genome.CDS.1796 or FNEB6-bin-1.genome.CDS.2935)) or ((FNEB6-bin-1.genome.CDS.2529)).
- 2 GSH + H2S2O3 ⇌ H+ + Sulfite + Oxidized glutathione + H2S in the cytosol_0. Thiosulfate:thiol sulfurtransferase (EC 2.8.1.3), encoded by FNEB6-bin-1.genome.CDS.2791 or FNEB6-bin-1.genome.CDS.2924.

heterolactic fermentation
- NAD + 6-Phospho-D-gluconate ⇌ NADH + CO2 + D-Ribulose5-phosphate in the cytosol_0. rxn11040 (EC 1.1.1.343, 1.1.1.44), encoded by FNEB6-bin-1.genome.CDS.2154.

ATP biosynthesis
- ADP [cytosol_0] + Phosphate [cytosol_0] + 4 H+ [extracellular_0] ⇌ H2O [cytosol_0] + ATP [cytosol_0] + 3 H+ [cytosol_0]. F1 ATPase (EC 3.6.3.14, 7.1.2.2), encoded by (FNEB6-bin-1.genome.CDS.2443) and (FNEB6-bin-1.genome.CDS.2449) and (FNEB6-bin-1.genome.CDS.2444) and (FNEB6-bin-1.genome.CDS.2441) and (FNEB6-bin-1.genome.CDS.2442).

Steroid biosynthesis
- H2O + Cholesterol ester ⇌ Carboxylic acid + H+ + Cholesterol in the cytosol_0. cholesterol ester acylhydrolase (EC 3.1.1.13), encoded by FNEB6-bin-1.genome.CDS.3041.

D-Alanine metabolism
- L-Alanine ⇌ D-Alanine in the cytosol_0. alanine racemase (EC 5.1.1.1), encoded by FNEB6-bin-1.genome.CDS.2294.

Caprolactam degradation
- H2O + O2 + Cyclohexanamine ⇌ NH3 + H2O2 + Cyclohexanone in the cytosol_0. Cyclohexylamine:oxygen oxidoreductase (deaminating) (EC 1.4.3.12), encoded by FNEB6-bin-1.genome.CDS.1624.

Lipopolysaccharide biosynthesis
- CTP + KDO → PPi + H+ + CMP-KDO in the cytosol_0. CTP:3-deoxy-D-manno-octulosonate cytidylyltransferase (EC 2.7.7.38), encoded by FNEB6-bin-1.genome.CDS.2490.

aerobic respiration I (cytochrome c)
- NADH + H+ + Ubiquinone-8 → NAD + Ubiquinol-8 in the cytosol_0. dihydronicotinamide adenine dinucleotide coenzyme Q reductase (EC 1.6.5.2, 1.6.5.3, 1.6.5.9), encoded by FNEB6-bin-1.genome.CDS.1834.
- Succinate + Ubiquinone-8 ⇌ Fumarate + Ubiquinol-8 in the cytosol_0. fumarate reductase complex ie FRD involved in anaerobic respiration repressed in aerobic respiration (EC 1.3.5.1, 1.3.99.1), encoded by ((FNEB6-bin-1.genome.CDS.2047)) or ((FNEB6-bin-1.genome.CDS.2048) and (FNEB6-bin-1.genome.CDS.2047)).

lactose degradation II
- H2O + 3-Ketolactose ⇌ beta-D-Glucose + 3-Keto-beta-D-galactose in the cytosol_0. 3-Ketolactose galactohydrolase (EC 3.2.1.23), encoded by FNEB6-bin-1.genome.CDS.2228.

Cyanoamino acid metabolism
- (Z)-Phenylacetaldehyde oxime ⇌ H2O + Benzyl cyanide in the cytosol_0. (Z)-phenylacetaldehyde-oxime hydro-lyase (EC 4.99.1.7), encoded by FNEB6-bin-1.genome.CDS.2294.

ophiobolin F biosynthesis
- Isopentenyldiphosphate + Geranylgeranyl diphosphate → PPi + H+ + pendp in the cytosol_0. geranylgeranyl diphosphate isopentenyl diphosphate transtransferase (EC 2.5.1.81), encoded by FNEB6-bin-1.genome.CDS.1593.

enterobacterial common antigen biosynthesis
- UDP-N-acetylglucosamine + Undecaprenylphosphate ⇌ UMP + Undecaprenyl diphospho N-acetyl-glucosamine in the cytosol_0. UDP N acetyl D glucosamine undecaprenyl phosphate N acetyl D glucosamine phosphotransferase (EC 2.7.8.33), encoded by FNEB6-bin-1.genome.CDS.2451.

Metabolism of xenobiotics by cytochrome P450
- NADH + H+ + Chloral hydrate ⇌ H2O + NAD + Trichloroethanol in the cytosol_0. Trichloroethanol:NAD+ oxidoreductase (EC 1.1.1.1), encoded by FNEB6-bin-1.genome.CDS.1560 or FNEB6-bin-1.genome.CDS.2839.

Retinol metabolism
- NAD + Retinol ⇌ NADH + H+ + Retinal in the cytosol_0. Retinol:NAD+ oxidoreductase (EC 1.1.1.1, 1.1.1.105), encoded by FNEB6-bin-1.genome.CDS.1560 or FNEB6-bin-1.genome.CDS.2839.

Thiamine metabolism
- Pyruvate + H+ + Glyceraldehyde3-phosphate → CO2 + 1-deoxy-D-xylulose5-phosphate in the cytosol_0. 1-Deoxy-D-xylulose-5-phosphate pyruvate-lyase (carboxylating) (EC 2.2.1.7), encoded by FNEB6-bin-1.genome.CDS.2977.
- ATP + H+ + Thiamine phosphate ⇌ ADP + TPP in the cytosol_0. ATP:thiamin-phosphate phosphotransferase (EC 2.7.4.16), encoded by FNEB6-bin-1.genome.CDS.3008.

Zeatin biosynthesis
- ATP + DMAPP ⇌ PPi + H+ + Isopentenyl-ATP in the cytosol_0. 2-Isopentenyl-diphosphate:ATP delta2-isopentenyltransferase (EC 2.5.1.-, 2.5.1.112), encoded by FNEB6-bin-1.genome.CDS.1628.
- ADP + DMAPP ⇌ PPi + H+ + Isopentenyl-ADP in the cytosol_0. 2-Isopentenyl-diphosphate:ADP delta2-isopentenyltransferase (EC 2.5.1.-, 2.5.1.112), encoded by FNEB6-bin-1.genome.CDS.1628.

long-chain fatty acid activation
- ATP + CoA + ocdca → PPi + AMP + H+ + strcoa in the cytosol_0. acyl coenzyme A ligase (EC 6.2.1.3), encoded by FNEB6-bin-1.genome.CDS.2968.
- ATP + CoA + Myristic acid → PPi + AMP + H+ + Myristoyl-CoA in the cytosol_0. acyl coenzyme A ligase (EC 6.2.1.3), encoded by FNEB6-bin-1.genome.CDS.2968.

L-lysine biosynthesis V
- NADPH + H+ + N2-Acetyl-L-aminoadipyl-delta-phosphate → NADP + Phosphate + N2-Acetyl-L-aminoadipate semialdehyde in the cytosol_0. rxn04658 (EC 1.2.1.-), encoded by FNEB6-bin-1.genome.CDS.1943.

Sesquiterpenoid and triterpenoid biosynthesis
- Farnesyldiphosphate ⇌ PPi + H+ + alpha-Farnesene in the cytosol_0. 2E 6E farnesyl diphosphate lyase 3E 6E alpha farnesene forming (EC 4.2.3.46), encoded by FNEB6-bin-1.genome.CDS.2870.

Carbon fixation pathways in prokaryotes
- Fumarate + FADH2 → FAD + Succinate + H+ in the cytosol_0. Succinate:(acceptor) oxidoreductase (EC 1.3.99.1), encoded by (FNEB6-bin-1.genome.CDS.2047) and (FNEB6-bin-1.genome.CDS.2048).

superpathway of cytosolic glycolysis (plants), pyruvate dehydrogenase and TCA cycle
- NAD + CoA + 2-Oxoglutarate ⇌ NADH + CO2 + Succinyl-CoA in the cytosol_0. 2 Oxoglutarate dehydrogenase complex (EC 1.2.1.M9, 1.2.4.2, 1.8.1.4), encoded by FNEB6-bin-1.genome.CDS.2141.

Drug metabolism - other enzymes
- PRPP + 5-FU ⇌ PPi + 5-Fluorouridine monophosphate in the cytosol_0. 5 fluorouridine monophosphate diphosphate phospho alpha D ribosyl transferase (EC 2.4.2.10), encoded by FNEB6-bin-1.genome.CDS.1922.
- H2O + H+ + 5'-Deoxy-5-fluorocytidine ⇌ NH3 + Doxifluridine in the cytosol_0. 5'-deoxy-5-fluorocytidine aminohydrolase (EC 3.5.4.5), encoded by FNEB6-bin-1.genome.CDS.1816.

superpathway of histidine, purine, and pyrimidine biosynthesis
- S-Dihydroorotate + Ubiquinone-8 → Orotate + Ubiquinol-8 in the cytosol_0. S dihydroorotate quinone oxidoreductase (EC 1.3.3.1, 1.3.5.2), encoded by (FNEB6-bin-1.genome.CDS.2858) and (FNEB6-bin-1.genome.CDS.2859).

sedoheptulose bisphosphate bypass
- ATP + Sedoheptulose7-phosphate ⇌ ADP + H+ + Sedoheptulose 1,7-bisphosphate in the cytosol_0. ATP:Sedoheptulose 7-phosphate 1-phosphotransferase (EC 2.7.1.11), encoded by FNEB6-bin-1.genome.CDS.2665.

Glycosphingolipid biosynthesis - ganglio series
- H2O + GM1 ⇌ Galactose + GM2 in the cytosol_0. D Galactosyl N acetyl D galactosaminyl N acetylneuraminyl D galactosyl D glucosylceramide galactohydrolase (EC 3.2.1.23), encoded by FNEB6-bin-1.genome.CDS.2228.

pentose phosphate pathway (oxidative branch) I
- NADP + D-glucose-6-phosphate ⇌ NADPH + H+ + 6-phospho-D-glucono-1-5-lactone in the cytosol_0. D glucose 6 phosphate NADP 1 oxidoreductase (EC 1.1.1.363, 1.1.1.49), encoded by FNEB6-bin-1.genome.CDS.2153.

2'-deoxymugineic acid phytosiderophore biosynthesis
- 3 S-Adenosyl-L-methionine ⇌ 4 H+ + 3 5-Methylthioadenosine + Nicotianamine in the cytosol_0. S adenosyl L methionine S adenosyl L methionine 3 amino 3 carboxypropyltransferase (EC 2.5.1.43), encoded by FNEB6-bin-1.genome.CDS.2392 or FNEB6-bin-1.genome.CDS.2135.